Arginine and proline metabolism in Yarrowia lipolytica
Subsystem of Genome-scale model of Yarrowia lipolytica W29 (Ampholyt/ppa-yli-comparison), a genome-scale metabolic model of Yarrowia lipolytica. It holds 31 reactions and 34 genes.

- H2O_H2O + NAD_C21H27N7O14P2 + 4-aminobutanal_C4H9NO => 2 H+_p+1 + NADH_C21H29N7O14P2 + gamma-aminobutyrate_C4H9NO2 in the mitochondria. Aminobutyraldehyde dehydrogenase (EC 1.2.1.3), encoded by COBRAProtein145 [YALI1C04093g] or COBRAProtein146 [YALI1D10197g] or COBRAProtein147 [YALI1E00588g] or COBRAProtein148 [YALI1F06858g].
- H2O_H2O + NAD_C21H27N7O14P2 + L-4-hydroxyglutamic semialdehyde_C5H9NO4 <=> 2 H+_p+1 + NADH_C21H29N7O14P2 + erythro-4-hydroxy-L-glutamic acid_C5H9NO5 in the mitochondria. L-4-hydroxyglutamate semialdehyde dehydrogenase (EC 1.5.1.12), encoded by COBRAProtein10 [YALI1B12993g].
- H+_p+1 + NADPH_C21H30N7O17P3 + N-acetyl-L-gamma-glutamyl phosphate_C7H12NO8P => phosphate_H3O4P + NADP(+)_C21H28N7O17P3 + 2-acetamido-5-oxopentanoate_C7H10NO4 in the mitochondria. N-acetyl-g-glutamyl-phosphate reductase (EC 1.2.1.38), encoded by COBRAProtein89 [YALI1B22853g].
- L-glutamate_C5H9NO4 + 2-acetamido-5-oxopentanoate_C7H10NO4 => 2-oxoglutarate_C5H6O5 + N(2)-acetyl-L-ornithine_C7H14N2O3 in the mitochondria. acteylornithine transaminase (EC 2.6.1.11), encoded by COBRAProtein98 [YALI1D29419g].
- 2-oxoglutarate_C5H6O5 + erythro-4-hydroxy-L-glutamic acid_C5H9NO5 => L-glutamate_C5H9NO4 + 4-hydroxy-2-oxoglutarate_C5H4O6 in the mitochondria. L-erythro-4-hydroxyglutamate:2-oxoglutarate aminotransferase (EC 2.6.1.23), encoded by COBRAProtein185 [YALI1B03198g] or COBRAProtein186 [YALI1F36966g].
- L-glutamate_C5H9NO4 + acetyl-CoA_C23H38N7O17P3S => H+_p+1 + coenzyme A_C21H36N7O16P3S + N-acetyl-L-glutamate_C7H11NO5 in the mitochondria. N-acteylglutamate synthase (EC 2.3.1.1), encoded by COBRAProtein498 [YALI1B21356g] or COBRAProtein499 [YALI1E16002g].
- ATP_C10H16N5O13P3 + N-acetyl-L-glutamate_C7H11NO5 => ADP_C10H15N5O10P2 + N-acetyl-L-gamma-glutamyl phosphate_C7H12NO8P in the mitochondria. acetylglutamate kinase (EC 2.7.2.8), encoded by COBRAProtein89 [YALI1B22853g].
- L-glutamate_C5H9NO4 + N(2)-acetyl-L-ornithine_C7H14N2O3 => N-acetyl-L-glutamate_C7H11NO5 + ornithine_C5H13N2O2 in the mitochondria. ornithine transacetylase (EC 2.3.1.35), encoded by COBRAProtein499 [YALI1E16002g].
- 2 H2O_H2O + NAD_C21H27N7O14P2 + 1-pyrroline-3-hydroxy-5-carboxylic acid_C5H6NO3 => H+_p+1 + NADH_C21H29N7O14P2 + erythro-4-hydroxy-L-glutamic acid_C5H9NO5 in the mitochondria. L-1-pyrroline-3-hydroxy-5-carboxylate dehydrogenase, encoded by COBRAProtein10 [YALI1B12993g].
- 2-oxoglutarate_C5H6O5 + erythro-4-hydroxy-L-glutamic acid_C5H9NO5 => L-glutamate_C5H9NO4 + 4-hydroxy-2-oxoglutarate_C5H4O6 in the cytosol. L-erythro-4-hydroxyglutamate:2-oxoglutarate aminotransferase (EC 2.6.1.23), encoded by COBRAProtein185 [YALI1B03198g] or COBRAProtein186 [YALI1F36966g].
- L-glutamate_C5H9NO4 + ATP_C10H16N5O13P3 => ADP_C10H15N5O10P2 + L-gamma-glutamyl phosphate_C5H8NO7P in the cytosol. glutamate 5-kinase (EC 2.7.2.11), encoded by COBRAProtein361 [YALI1A20176g].
- H+_p+1 + NADPH_C21H30N7O17P3 + L-gamma-glutamyl phosphate_C5H8NO7P => phosphate_H3O4P + NADP(+)_C21H28N7O17P3 + L-glutamic 5-semialdehyde_C5H9NO3 in the cytosol. glutamate-5-semialdehyde dehydrogenase (EC 1.2.1.41), encoded by COBRAProtein366 [YALI1E35815g].
- L-glutamic 5-semialdehyde_C5H9NO3 <=> H+_p+1 + H2O_H2O + 1-pyrroline-5-carboxylate_C5H6NO2 in the cytosol. L-glutamate 5-semialdehyde dehydratase, no gene assigned.
- 3 H+_p+1 + H2O_H2O + urea-1-carboxylic acid_C2H3N2O3 => 2 ammonium_H3N + 2 carbon dioxide_CO2 in the cytosol. allophanate hydrolase (EC 3.5.1.54), encoded by COBRAProtein152 [YALI1B19217g] or COBRAProtein153 [YALI1E08620g] or COBRAProtein154 [YALI1E41754g].
- ATP_C10H16N5O13P3 + L-aspartate_C4H7NO4 + L-citrulline_C6H13N3O3 <=> H+_p+1 + AMP_C10H14N5O7P + diphosphate_H4O7P2 + (N(omega)-L-arginino)succinic acid_C10H18N4O6 in the cytosol. argininosuccinate synthase (EC 6.3.4.5), encoded by COBRAProtein175 [YALIUNK2].
- 2 H+_p+1 + NADPH_C21H30N7O17P3 + 1-pyrroline-3-hydroxy-5-carboxylic acid_C5H6NO3 => NADP(+)_C21H28N7O17P3 + L-proline_C5H9NO2 in the cytosol. L-hydroxyproline reductase (NADP) (EC 1.5.1.2), encoded by COBRAProtein465 [YALI1B18955g].
- H+_p+1 + ornithine_C5H13N2O2 => carbon dioxide_CO2 + putrescine_C4H12N2 in the cytosol. ornithine decarboxylase (EC 4.1.1.17), encoded by COBRAProtein544 [YALI1B15015g].
- 2 H+_p+1 + NADPH_C21H30N7O17P3 + 1-pyrroline-5-carboxylate_C5H6NO2 => NADP(+)_C21H28N7O17P3 + L-proline_C5H9NO2 in the cytosol. pyrroline-5-carboxylate reductase (EC 1.5.1.2), encoded by COBRAProtein465 [YALI1B18955g].
- H2O_H2O + NAD_C21H27N7O14P2 + L-glutamic 5-semialdehyde_C5H9NO3 <=> H+_p+1 + L-glutamate_C5H9NO4 + NADH_C21H29N7O14P2 in the cytosol. L-Glutamate 5-semialdehyde:NAD+ oxidoreductase (EC 1.5.1.12), encoded by COBRAProtein10 [YALI1B12993g].
- ATP_C10H16N5O13P3 + L-aspartate_C4H7NO4 + L-citrulline_C6H13N3O3 <=> H+_p+1 + AMP_C10H14N5O7P + diphosphate_H4O7P2 + (N(omega)-L-arginino)succinic acid_C10H18N4O6 in the cytosol. L-Citrulline:L-aspartate ligase (AMP-forming), encoded by COBRAProtein1029 [YALI1D17462g].
- (N(omega)-L-arginino)succinic acid_C10H18N4O6 <=> fumarate_C4H4O4 + L-arginine_C6H14N4O2 in the cytosol. argininosuccinate lyase (EC 4.3.2.1), encoded by COBRAProtein174 [YALI1D34865g].
- H2O_H2O + L-arginine_C6H14N4O2 => urea_CH4N2O + ornithine_C5H13N2O2 in the cytosol. arginase (EC 3.5.3.1), encoded by COBRAProtein173 [YALI1E08937g].
- ATP_C10H16N5O13P3 + bicarbonate_CHO3 + urea_CH4N2O => H+_p+1 + phosphate_H3O4P + ADP_C10H15N5O10P2 + urea-1-carboxylic acid_C2H3N2O3 in the cytosol. urea carboxylase (EC 6.3.4.6), encoded by COBRAProtein152 [YALI1B19217g] or COBRAProtein153 [YALI1E08620g] or COBRAProtein154 [YALI1E41754g].
- ornithine_C5H13N2O2 + carbamoyl phosphate_CH4NO5P => H+_p+1 + phosphate_H3O4P + L-citrulline_C6H13N3O3 in the cytosol. ornithine carbamoyltransferase (EC 2.1.3.3), encoded by COBRAProtein543 [YALI1D18130g].
- 2-oxoglutarate_C5H6O5 + ornithine_C5H13N2O2 => L-glutamate_C5H9NO4 + L-glutamic 5-semialdehyde_C5H9NO3 in the cytosol. ornithine transaminase (EC 2.6.1.13), encoded by COBRAProtein545 [YALI1C05908g].
- H2O_H2O + 4-guanidinobutanamide_C5H12N4O => ammonium_H3N + 4-guanidinobutanoic acid_C5H11N3O2 in the cytosol. amidase (EC 3.5.1.4), encoded by (COBRAProtein165 [YALI1E14619g] and COBRAProtein166 [YALI1E41276g] and COBRAProtein167 [YALI1F21875g]) or COBRAProtein168 [YALI1F30703g].
- H2O_H2O + NAD_C21H27N7O14P2 + 4-Aminobutyraldehyde => 2 H+_p+1 + NADH_C21H29N7O14P2 + 4-Aminobutanoate in the cytosol. 4-aminobutanal:NAD+ 1-oxidoreductase; 4-aminobutyraldehyde:NAD+ oxidoreductase, encoded by COBRAProtein948 [YALI1B02194g] or COBRAProtein145 [YALI1C04093g] or COBRAProtein147 [YALI1E00588g] or COBRAProtein950 [YALI1F31215g].
- H2O_H2O + Agmatine => urea_CH4N2O + putrescine_C4H12N2 in the cytosol. Agmatine amidinohydrolase, encoded by COBRAProtein1031 [YALI1E05074g].
- 2-oxoglutarate_C5H6O5 + erythro-4-hydroxy-L-glutamic acid_C5H9NO5 => L-glutamate_C5H9NO4 + 4-hydroxy-2-oxoglutarate_C5H4O6 in the peroxisomal. L-erythro-4-hydroxyglutamate:2-oxoglutarate aminotransferase (EC 2.6.1.23), encoded by COBRAProtein185 [YALI1B03198g] or COBRAProtein186 [YALI1F36966g].
- FAD_C27H33N9O15P2 + L-proline_C5H9NO2 => 1-pyrroline-5-carboxylate_C5H6NO2 + FADH2_C27H35N9O15P2 in the mitochondria. proline oxidase (NAD) (EC 1.5.99.8), encoded by COBRAProtein590 [YALI1B12966g].
- S-adenosylmethioninamine_C14H23N6O3S + spermidine_C7H19N3 => H+_p+1 + 5'-S-methyl-5'-thioadenosine_C11H15N5O3S + spermine_C10H26N4 in the cytosol. spermine synthase (EC 2.5.1.16), encoded by COBRAProtein622 [YALI1E05701g] or COBRAProtein623 [YALI1E39295g].